One subsystem of 905011.0 (lanl/friendlyNets), a genome-scale metabolic model of uncultured Anaerotruncus sp.: 3 reactions.
The model file names no subsystems; reactions are grouped by the subsystem or pathway that their identifiers have in BiGG, VMH, KEGG or MetaCyc, so a group may be only a fragment of its pathway.

- DIHYDROLIPOYL-GCVH + NAD → PROTEIN-LIPOYLLYSINE + NADH + H+ in the cytosol. RXN-8629 (EC 1.8.1.4), no gene assigned.
- Glycine + H+ + PROTEIN-LIPOYLLYSINE → CO2 + AMINOMETHYLDIHYDROLIPOYL-GCVH in the cytosol. glycine:H-protein-lipoyllysine oxidoreductase (decarboxylating, acceptor-amino-methylating) (EC 1.4.4.2), no gene assigned.
- AMINOMETHYLDIHYDROLIPOYL-GCVH + Tetrahydrofolate → NH3 + 5-10-Methylenetetrahydrofolate + DIHYDROLIPOYL-GCVH in the cytosol. [protein]-8-S-aminomethyldihydrolipoyllysine:tetrahydrofolate aminomethyltransferase (ammonia-forming) (EC 2.1.2.10), no gene assigned.

Subsystem: glycine biosynthesis II